A KEGG organism pathway
Organism: Synechococcus elongatus PCC6301 (Prokaryotes > Bacteria > Cyanobacteriota > Synechococcus) (part 5 of 6)
Derived from the reference map by orthology, which does not show that the pathway is active here.

## Further reactions
  (2E)-Octadecenoyl-[acp] <=> Octadecanoyl-[acyl-carrier protein]. (2E)-Octadecenoyl-[acp] + NADH + H+ <=> Octadecanoyl-[acyl-carrier protein] + NAD+ (R07765, EC 1.3.1.9). Catalysed by enoyl-[acyl-carrier protein] reductase I: fabI.
  Octanoic acid <=> [Lipoyl-carrier protein E2]-N6-octanoyl-L-lysine. ATP + Octanoic acid + Lipoyl-carrier protein E2 <=> [Lipoyl-carrier protein E2]-N6-octanoyl-L-lysine + AMP + Diphosphate (R12429, EC 6.3.1.20). Catalysed by lipoate---protein ligase: syc0144_d.
  Retinol <=> Retinal. Retinol + NAD+ <=> Retinal + NADH + H+ (R02124, EC 1.1.1.1). Catalysed by S-(hydroxymethyl)glutathione dehydrogenase / alcohol dehydrogenase: syc1059_d.
  CoA <=> Acyl-carrier protein. CoA + Apo-[acyl-carrier protein] <=> Adenosine 3',5'-bisphosphate + Acyl-carrier protein (R01625, EC 2.7.8.-). Catalysed by 4'-phosphopantetheinyl transferase: syc2288_d.
  2,5-Dichloro-4-oxohex-2-enedioate <=> 2,5-Dichloro-carboxymethylenebut-2-en-4-olide. 2,5-Dichloro-carboxymethylenebut-2-en-4-olide + H2O <=> 2,5-Dichloro-4-oxohex-2-enedioate (R06835, EC 3.1.1.45). Catalysed by carboxymethylenebutenolidase: syc0574_d, clcD (syc1415_d).
  L-Glutamate <=> L-Glutamine. L-Glutamine + H2O <=> L-Glutamate + Ammonia (R00256, EC 3.5.1.2, 6.3.5.5). Catalysed by carbamoyl-phosphate synthase large subunit: pyrA; carbamoyl-phosphate synthase small subunit: carA; phosphoribosylformylglycinamidine synthase subunit PurQ / glutaminase: purL.
  L-Glutamate <=> D-Glutamate (R00260, EC 5.1.1.3). Catalysed by glutamate racemase: murI (syc1742_c).
  (4R)-4-Hydroxy-2-oxoglutarate <=> L-erythro-4-Hydroxyglutamate. L-erythro-4-Hydroxyglutamate + 2-Oxoglutarate <=> (4R)-4-Hydroxy-2-oxoglutarate + L-Glutamate (R05052, EC 2.6.1.1). Catalysed by aspartate aminotransferase: aspC.
  Glyoxylate <=> Glycolate. Glycolate + Acceptor <=> Glyoxylate + Reduced acceptor (R00476, EC 1.1.99.14). Catalysed by glycolate dehydrogenase FAD-linked subunit: glcD; glycolate dehydrogenase FAD-binding subunit: glcE; glycolate dehydrogenase iron-sulfur subunit: glcF.
  L-Serine + Glyoxylate <=> Glycine + Hydroxypyruvate. L-Serine + Pyruvate <=> Hydroxypyruvate + L-Alanine (R00585, EC 2.6.1.51). Catalysed by alanine-glyoxylate transaminase / serine-glyoxylate transaminase / serine-pyruvate transaminase: spt.
  alpha-Aminopropiononitrile <=> Alanine. alpha-Aminopropiononitrile + 2 H2O <=> Alanine + Ammonia (R03542, EC 3.5.5.1). Catalysed by nitrilase: merR (syc0701_d).
  gamma-Amino-gamma-cyanobutanoate <=> Glutamate. gamma-Amino-gamma-cyanobutanoate + 2 H2O <=> Glutamate + Ammonia (R01887, EC 3.5.5.1). Catalysed by nitrilase: merR.
  Acetate <=> Acetyl adenylate. ATP + Acetate <=> Diphosphate + Acetyl adenylate (R00316, EC 6.2.1.1). Catalysed by acetyl-CoA synthetase: syc0203_c.
  Acetyl adenylate <=> Acetyl-CoA. Acetyl adenylate + CoA <=> AMP + Acetyl-CoA (R00236, EC 6.2.1.1). Catalysed by acetyl-CoA synthetase: syc0203_c.
  Acetaldehyde <=> Acetate. Acetaldehyde + NAD+ + H2O <=> Acetate + NADH + H+ (R00710, EC 1.2.1.3). Catalysed by aldehyde dehydrogenase (NAD+): syc1030_d.
  Pyruvate <=> (R)-Lactate. (R)-Lactate + NAD+ <=> Pyruvate + NADH + H+ (R00704, EC 1.1.1.28). Catalysed by D-lactate dehydrogenase: ldhA (syc0206_d).
  L-Cysteate <=> 3-Sulfopyruvate. L-Cysteate + 2-Oxoglutarate <=> 3-Sulfopyruvate + L-Glutamate (R02433, EC 2.6.1.1). Catalysed by aspartate aminotransferase: aspC.
  D-Alanine <=> D-Alanyl-D-alanine. ATP + 2 D-Alanine <=> ADP + Orthophosphate + D-Alanyl-D-alanine (R01150, EC 6.3.2.4). Catalysed by D-alanine-D-alanine ligase: syc1730_c.
  Pyruvate <=> Mercaptopyruvate. Mercaptopyruvate + Thioredoxin <=> Hydrogen sulfide + Pyruvate + Thioredoxin disulfide (R03105, EC 2.8.1.2). Catalysed by thiosulfate/3-mercaptopyruvate sulfurtransferase: syc1679_c, syc2401_c.
  3-Sulfinylpyruvate <=> 3-Sulfino-L-alanine. 3-Sulfino-L-alanine + 2-Oxoglutarate <=> 3-Sulfinylpyruvate + L-Glutamate (R02619, EC 2.6.1.1). Catalysed by aspartate aminotransferase: aspC.
  L-Cysteine + [Enzyme]-cysteine <=> [Enzyme]-S-sulfanylcysteine. [Enzyme]-cysteine + L-Cysteine <=> [Enzyme]-S-sulfanylcysteine + L-Alanine (R07460, EC 2.8.1.7). Catalysed by cysteine desulfurase: nifS (syc1552_c), nifS (syc2165_c).
  Mercaptopyruvate <=> L-Cysteine. L-Cysteine + 2-Oxoglutarate <=> Mercaptopyruvate + Glutamate (R00896, EC 2.6.1.1). Catalysed by aspartate aminotransferase: aspC.
  Phosphoenolpyruvate <=> Pyruvate. Nucleoside triphosphate + Pyruvate <=> NDP + Phosphoenolpyruvate (R02320, EC 2.7.1.40). Catalysed by pyruvate kinase: pyk.
  Oxaloacetate <=> L-Aspartate. L-Aspartate + H2O + Oxygen <=> Oxaloacetate + Ammonia + Hydrogen peroxide (R00357, EC 1.4.3.16). Catalysed by L-aspartate oxidase: nadB.
  L-Threonine O-3-phosphate <=> D-1-Aminopropan-2-ol O-phosphate. L-Threonine O-3-phosphate <=> D-1-Aminopropan-2-ol O-phosphate + CO2 (R06530, EC 4.1.1.81). Catalysed by threonine-phosphate decarboxylase: hisC (syc0440_c).
  2-Oxoglutarate <=> Succinyl-CoA. 2-Oxoglutarate + CoA + NAD+ <=> Succinyl-CoA + CO2 + NADH + H+ (R08549, EC 1.2.1.105). Catalysed by dihydrolipoyl dehydrogenase: phdD.
  D-Glutamate <=> D-Glutamine. D-Glutamine + H2O <=> D-Glutamate + Ammonia (R01579, EC 3.5.1.2). Catalysed by phosphoribosylformylglycinamidine synthase subunit PurQ / glutaminase: purL.
  (S)-3-Hydroxyisobutyrate <=> (S)-Methylmalonate semialdehyde. (S)-3-Hydroxyisobutyrate + NAD+ <=> (S)-Methylmalonate semialdehyde + NADH + H+ (R05066, EC 1.1.1.31). Catalysed by 3-hydroxyisobutyrate dehydrogenase: mmsB (syc2237_d).
  (S)-Methylmalonate semialdehyde <=> Methylmalonate. (S)-Methylmalonate semialdehyde + NAD+ + H2O <=> Methylmalonate + NADH + H+ (R03869, EC 1.2.1.3). Catalysed by aldehyde dehydrogenase (NAD+): syc1030_d.
  Phenylpyruvate <=> 2-Hydroxy-3-phenylpropenoate (R01378, EC 5.3.2.1). Catalysed by phenylpyruvate tautomerase: syc1511_d.
  L-Phenylalanine <=> 2-Phenylacetamide. L-Phenylalanine + Oxygen <=> 2-Phenylacetamide + CO2 (R00698, EC 1.11.1.21). Catalysed by catalase-peroxidase: katG (syc2431_d).
  3-(4-Hydroxyphenyl)pyruvate <=> 2-Hydroxy-3-(4-hydroxyphenyl)propenoate (R03342, EC 5.3.2.1). Catalysed by phenylpyruvate tautomerase: syc1511_d.
  Mandelonitrile <=> Prunasin. Prunasin + H2O <=> Mandelonitrile + D-Glucose (R02558, EC 3.2.1.21). Catalysed by beta-glucosidase: bgl (syc1159_d).
  Prunasin <=> Amygdalin. Prunasin + D-Glucose <=> Amygdalin + H2O (R02985, EC 3.2.1.21). Catalysed by beta-glucosidase: bgl.
  Quercetin <=> Isoquercitrin. Isoquercitrin + H2O <=> Quercetin + beta-D-Glucose (R13065, EC 3.2.1.21). Catalysed by beta-glucosidase: bgl.
  4-Coumaryl alcohol <=> p-Hydroxyphenyl lignin (R04007, EC 1.11.1.21). Catalysed by catalase-peroxidase: katG.
  Coniferyl alcohol <=> Guaiacyl lignin (R02596, EC 1.11.1.21). Catalysed by catalase-peroxidase: katG.
  Sinapyl alcohol <=> Syringyl lignin (R03919, EC 1.11.1.21). Catalysed by catalase-peroxidase: katG.
  D-Fructose 6-phosphate <=> D-Fructose 1,6-bisphosphate. Diphosphate + D-Fructose 6-phosphate <=> Orthophosphate + D-Fructose 1,6-bisphosphate (R00764, EC 2.7.1.90). Catalysed by ATP-dependent phosphofructokinase / diphosphate-dependent phosphofructokinase: pfkA.
  D-Ribulose 5-phosphate <=> D-Ribulose. ATP + D-Ribulose <=> ADP + D-Ribulose 5-phosphate (R01526, EC 2.7.1.47). Catalysed by D-ribulokinase: xylB (syc1642_d).
  GTP <=> Guanosine 3'-diphosphate 5'-triphosphate. ATP + GTP <=> AMP + Guanosine 3'-diphosphate 5'-triphosphate (R00429, EC 2.7.6.5). Catalysed by GTP diphosphokinase / guanosine-3',5'-bis(diphosphate) 3'-diphosphatase: syc0179_c.
  Guanosine 3'-diphosphate 5'-triphosphate <=> Guanosine 3',5'-bis(diphosphate). Guanosine 3'-diphosphate 5'-triphosphate + H2O <=> Guanosine 3',5'-bis(diphosphate) + Orthophosphate (R03409, EC 3.6.1.11, 3.6.1.40). Catalysed by exopolyphosphatase / guanosine-5'-triphosphate,3'-diphosphate pyrophosphatase: ppx (syc2130_c).
  Guanosine 3',5'-bis(diphosphate) <=> GDP. Guanosine 3',5'-bis(diphosphate) + H2O <=> GDP + Diphosphate (R00336, EC 3.1.7.2). Catalysed by GTP diphosphokinase / guanosine-3',5'-bis(diphosphate) 3'-diphosphatase: syc0179_c.
  GDP <=> GTP. GTP + Pyruvate <=> GDP + Phosphoenolpyruvate (R00430, EC 2.7.1.40). Catalysed by pyruvate kinase: pyk.
  GTP <=> 3',5'-Cyclic GMP. GTP <=> 3',5'-Cyclic GMP + Diphosphate (R00434, EC 4.6.1.1). Catalysed by adenylate cyclase: cya2 (syc0865_c), cya2 (syc1902_d).
  Xanthosine 5'-phosphate <=> Xanthosine. Xanthosine 5'-phosphate + H2O <=> Xanthosine + Orthophosphate (R02719, EC 3.1.3.5). Catalysed by 5'/3'-nucleotidase: surE.
  GTP <=> dGTP. dGTP + Thioredoxin disulfide + H2O <=> GTP + Thioredoxin (R02020, EC 1.17.4.2). Catalysed by ribonucleotide reductase, class II: syc0066_d.
  dGTP <=> dGMP. dGTP + H2O <=> dGMP + Diphosphate (R01855, EC 3.6.1.-). Catalysed by XTP/dITP diphosphohydrolase: syc0285_d.
  Deoxyguanosine <=> dGMP. dGMP + H2O <=> Deoxyguanosine + Orthophosphate (R01968, EC 3.1.3.5). Catalysed by 5'/3'-nucleotidase: surE.
  Tetrahydrofolate <=> 10-Formyltetrahydrofolate. 10-Formyltetrahydrofolate + H2O <=> Formate + Tetrahydrofolate (R00944, EC 3.5.1.10). Catalysed by formyltetrahydrofolate deformylase: purU (syc0537_d).
  Folinic acid <=> 5,10-Methenyltetrahydrofolate. ATP + Folinic acid + H+ <=> ADP + Orthophosphate + 5,10-Methenyltetrahydrofolate (R02301, EC 6.3.3.2). Catalysed by 5-formyltetrahydrofolate cyclo-ligase: syc0253_c.
  Tetrahydrofolate <=> 10-Formyltetrahydrofolate. L-Methionyl-tRNA + 10-Formyltetrahydrofolate <=> Tetrahydrofolate + N-Formylmethionyl-tRNA (R03940, EC 2.1.2.9). Catalysed by methionyl-tRNA formyltransferase: fmt (syc1982_d).
  Tetrahydrofolate <=> 5,10-Methenyltetrahydrofolate. 5'-Phosphoribosylglycinamide + 5,10-Methenyltetrahydrofolate + H2O <=> 5'-Phosphoribosyl-N-formylglycinamide + Tetrahydrofolate (R04326, EC 2.1.2.2). Catalysed by phosphoribosylglycinamide formyltransferase 1: purN.
  L-Methionine <=> Methanethiol. O-Acetyl-L-homoserine + Methanethiol <=> L-Methionine + Acetate (R00651, EC 2.5.1.49). Catalysed by O-acetylhomoserine (thiol)-lyase: metY (syc1143_c).
  Thiosulfate <=> Sulfite. Thiosulfate + Cyanide ion <=> Sulfite + Thiocyanate (R01931, EC 2.8.1.1). Catalysed by thiosulfate/3-mercaptopyruvate sulfurtransferase: syc1679_c, syc2401_c.
  Sulfate <=> Adenylyl sulfate. ADP + Sulfate <=> Orthophosphate + Adenylyl sulfate (R00530, EC 2.7.7.5). Catalysed by sulfate adenylyltransferase (ADP) / ATP adenylyltransferase: syc0057_d.
  Adenylyl sulfate <=> P1,P4-Bis(5'-adenosyl)tetraphosphate. Adenylyl sulfate + ATP <=> Sulfate + P1,P4-Bis(5'-adenosyl)tetraphosphate (R01618, EC 2.7.7.53). Catalysed by sulfate adenylyltransferase (ADP) / ATP adenylyltransferase: syc0057_d.
  Adenosine <=> Adenine. Adenosine + Orthophosphate <=> Adenine + alpha-D-Ribose 1-phosphate (R01561, EC 2.4.2.1). Catalysed by purine-nucleoside/S-methyl-5'-thioadenosine phosphorylase / adenosine deaminase: syc1167_c.
  AMP <=> Adenine. AMP + Diphosphate <=> Adenine + 5-Phospho-alpha-D-ribose 1-diphosphate (R00190, EC 2.4.2.7). Catalysed by adenine phosphoribosyltransferase: apt (syc1650_d).
  P1,P4-Bis(5'-adenosyl)tetraphosphate <=> ADP. ADP + ATP <=> Orthophosphate + P1,P4-Bis(5'-adenosyl)tetraphosphate (R00126, EC 2.7.7.53). Catalysed by sulfate adenylyltransferase (ADP) / ATP adenylyltransferase: syc0057_d.
  ATP <=> 3',5'-Cyclic AMP. ATP <=> 3',5'-Cyclic AMP + Diphosphate (R00089, EC 4.6.1.1). Catalysed by adenylate cyclase: cya2.
  3',5'-Cyclic AMP <=> AMP. 3',5'-Cyclic AMP + H2O <=> AMP (R00191, EC 3.1.4.53). Catalysed by 3',5'-cyclic-AMP phosphodiesterase: syc0937_d.
  ATP <=> dATP. dATP + Thioredoxin disulfide + H2O <=> ATP + Thioredoxin (R02014, EC 1.17.4.2). Catalysed by ribonucleotide reductase, class II: syc0066_d.
  dATP <=> dADP. dATP + Pyruvate <=> dADP + Phosphoenolpyruvate (R01138, EC 2.7.1.40). Catalysed by pyruvate kinase: pyk.
  dADP <=> dAMP. ATP + dAMP <=> ADP + dADP (R01547, EC 2.7.4.3). Catalysed by adenylate kinase: adk.
  dAMP <=> Deoxyadenosine. dAMP + H2O <=> Deoxyadenosine + Orthophosphate (R02088, EC 3.1.3.5). Catalysed by 5'/3'-nucleotidase: surE.
  Deoxyadenosine <=> Deoxyinosine. Deoxyadenosine + H2O <=> Deoxyinosine + Ammonia (R02556, EC 3.5.4.4). Catalysed by adenosine deaminase: syc1695_c.
  Cob(I)yrinate a,c diamide <=> Adenosyl cobyrinate a,c diamide. Cob(I)yrinate a,c diamide + ATP <=> Adenosyl cobyrinate a,c diamide + Triphosphate (R05220, EC 2.5.1.17). Catalysed by cob(I)alamin adenosyltransferase: cobO; cob(I)alamin adenosyltransferase: syc0169_d, cobO.
  Phytyl diphosphate <=> Geranylgeranyl diphosphate. Geranylgeranyl diphosphate + 3 H+ + 3 NADPH <=> Phytyl diphosphate + 3 NADP+ (R02063, EC 1.3.1.83). Catalysed by geranylgeranyl diphosphate/geranylgeranyl-bacteriochlorophyllide a reductase: chlP (syc1129_d).
  1-(5'-Phosphoribosyl)-5-amino-4-imidazolecarboxamide <=> 5-Amino-4-imidazolecarboxyamide. 1-(5'-Phosphoribosyl)-5-amino-4-imidazolecarboxamide + Diphosphate <=> 5-Amino-4-imidazolecarboxyamide + 5-Phospho-alpha-D-ribose 1-diphosphate (R04378, EC 2.4.2.7). Catalysed by adenine phosphoribosyltransferase: apt.
  Dimethylallyl diphosphate <=> tRNA containing 6-isopentenyladenosine. Dimethylallyl diphosphate + tRNA adenine <=> Diphosphate + tRNA containing 6-isopentenyladenosine (R01122, EC 2.5.1.75). Catalysed by tRNA dimethylallyltransferase: miaA (syc1616_d).
  3-Methyl-2-oxobutanoic acid <=> L-Valine. L-Valine + Pyruvate <=> 3-Methyl-2-oxobutanoic acid + L-Alanine (R01215, EC 2.6.1.66). Catalysed by valine--pyruvate aminotransferase: syc1840_c.
  D-Fructose <=> D-Fructose 6-phosphate. ATP + D-Fructose <=> ADP + D-Fructose 6-phosphate (R00760, EC 2.7.1.4). Catalysed by fructokinase: cscK (syc1388_c).
  D-Fructose 1-phosphate <=> Glycerone phosphate. D-Fructose 1-phosphate <=> Glycerone phosphate + D-Glyceraldehyde (R02568, EC 4.1.2.13). Catalysed by fructose-bisphosphate aldolase, class II: syc0113_c.
  beta-D-Glucose <=> beta-D-Glucose 6-phosphate. ATP + beta-D-Glucose <=> ADP + beta-D-Glucose 6-phosphate (R01600, EC 2.7.1.2). Catalysed by glucokinase: glk; glucokinase: xylR.
  CTP <=> CMP. CTP + H2O <=> CMP + Diphosphate (R00515, EC 3.6.1.-). Catalysed by nucleoside triphosphate pyrophosphatase: syc1303_d.
  CMP <=> Cytidine. CMP + H2O <=> Cytidine + Orthophosphate (R00511, EC 3.1.3.5). Catalysed by 5'/3'-nucleotidase: surE.
  Cytidine <=> Uridine. Cytidine + H2O <=> Uridine + Ammonia (R01878, EC 3.5.4.5). Catalysed by cytidine deaminase: syc1952_c.
  Uracil <=> Cytosine. Cytosine + H2O <=> Uracil + Ammonia (R00974, EC 3.5.4.1). Catalysed by cytosine/creatinine deaminase: codA (syc0954_d).
  CDP <=> CMP. ATP + CMP <=> ADP + CDP (R00512, EC 2.7.4.25). Catalysed by pantoate ligase / CMP/dCMP kinase: panC.
  CTP <=> dCTP. dCTP + Thioredoxin disulfide + H2O <=> CTP + Thioredoxin (R02022, EC 1.17.4.2). Catalysed by ribonucleotide reductase, class II: syc0066_d.
  dCTP <=> dUTP. dCTP + H2O <=> dUTP + Ammonia (R02325, EC 3.5.4.13). Catalysed by dCTP deaminase: dcd (syc0813_d), dcd (syc2195_c).
  dUTP <=> UTP. dUTP + Thioredoxin disulfide + H2O <=> UTP + Thioredoxin (R02023, EC 1.17.4.2). Catalysed by ribonucleotide reductase, class II: syc0066_d.
  dUDP <=> dUMP. ATP + dUMP <=> ADP + dUDP (R02098, EC 2.7.4.9). Catalysed by dTMP kinase: tmk.
  L-Serine <=> 5,10-Methylenetetrahydromethanopterin. L-Serine + 5,6,7,8-Tetrahydromethanopterin <=> 5,10-Methylenetetrahydromethanopterin + Glycine + H2O (R09099, EC 2.1.2.1). Catalysed by glycine hydroxymethyltransferase: gylA.
  Uroporphyrinogen I <=> Coproporphyrinogen I. Uroporphyrinogen I <=> Coproporphyrinogen I + 4 CO2 (R04972, EC 4.1.1.37). Catalysed by uroporphyrinogen decarboxylase: hemE.
  Protoporphyrin <=> Magnesium protoporphyrin. ATP + Protoporphyrin + Magnesium cation + H2O <=> ADP + Orthophosphate + Magnesium protoporphyrin + 2 H+ (R03877, EC 6.6.1.1). Catalysed by magnesium chelatase subunit H: chlH (syc1955_c); magnesium chelatase subunit D: chlD (syc1825_c); magnesium chelatase subunit I: chlI (syc0940_c).
  Magnesium protoporphyrin <=> Magnesium protoporphyrin monomethyl ester. S-Adenosyl-L-methionine + Magnesium protoporphyrin <=> S-Adenosyl-L-homocysteine + Magnesium protoporphyrin monomethyl ester (R04237, EC 2.1.1.11). Catalysed by magnesium-protoporphyrin O-methyltransferase: chlM (syc1079_d).
  Links NADPH + Magnesium protoporphyrin monomethyl ester and NADP+ + Divinylprotochlorophyllide. Magnesium protoporphyrin monomethyl ester + 3 NADPH + 3 H+ + 3 Oxygen <=> Divinylprotochlorophyllide + 3 NADP+ + 5 H2O (R10068, EC 1.14.13.81). Catalysed by magnesium-protoporphyrin IX monomethyl ester (oxidative) cyclase: ycf59 (syc2188_d).
  Protochlorophyllide <=> Chlorophyllide. Chlorophyllide + NADP+ <=> Protochlorophyllide + NADPH + H+ (R03845, EC 1.3.1.33). Catalysed by protochlorophyllide reductase: por (syc1603_d).
  Chlorophyllide <=> Chlorophyll a. Chlorophyllide + Phytyl diphosphate <=> Chlorophyll a + Diphosphate (R06284, EC 2.5.1.62). Catalysed by chlorophyll/bacteriochlorophyll a synthase: chlG (syc2009_d).
  Protochlorophyllide <=> Chlorophyllide. Chlorophyllide + Oxidized ferredoxin + 2 ADP + 2 Orthophosphate <=> Protochlorophyllide + Reduced ferredoxin + 2 ATP + 2 H2O (R06282, EC 1.3.7.7). Catalysed by light-independent protochlorophyllide reductase subunit L: chlL (syc0137_c); light-independent protochlorophyllide reductase subunit N: chlN (syc0136_c); light-independent protochlorophyllide reductase subunit B: chlB (syc2256_d).
  Divinylprotochlorophyllide <=> Protochlorophyllide. Protochlorophyllide + 2 Oxidized ferredoxin <=> Divinylprotochlorophyllide + 2 Reduced ferredoxin + 2 H+ (R11519, EC 1.3.7.13). Catalysed by 3,8-divinyl protochlorophyllide a 8-vinyl-reductase (ferredoxin): syc0195_d.
  Heme <=> Heme O. Heme + H2O + trans,trans-Farnesyl diphosphate <=> Heme O + Diphosphate (R07411, EC 2.5.1.141). Catalysed by heme o synthase: ctaB (syc1510_d).
  Heme O <=> Heme A. Heme O + H2O + 2 Acceptor <=> Heme A + 2 Reduced acceptor (R07412, EC 1.17.99.9). Catalysed by heme a synthase: syc1509_d.
  Heme <=> Biliverdin. Heme + 6 Reduced ferredoxin + 3 Oxygen + 6 H+ <=> Biliverdin + Fe2+ + CO + 6 Oxidized ferredoxin + 3 H2O (R11579, EC 1.14.15.20). Catalysed by heme oxygenase (biliverdin-producing, ferredoxin): ho1 (syc2236_c).
  Hydroxyproline <=> L-1-Pyrroline-3-hydroxy-5-carboxylate. Hydroxyproline + NAD+ <=> L-1-Pyrroline-3-hydroxy-5-carboxylate + NADH + H+ (R03291, EC 1.5.1.2). Catalysed by pyrroline-5-carboxylate reductase: proC.
  Hydroxyproline <=> L-1-Pyrroline-3-hydroxy-5-carboxylate. Hydroxyproline + NADP+ <=> L-1-Pyrroline-3-hydroxy-5-carboxylate + NADPH + H+ (R03293, EC 1.5.1.2). Catalysed by pyrroline-5-carboxylate reductase: proC.
  alpha-D-Ribose 1-phosphate <=> D-Ribose 5-phosphate (R01057, EC 5.4.2.2). Catalysed by phosphoglucomutase: syc1350_d.
  UMP <=> UTP. UTP + H2O <=> UMP + Diphosphate (R00662, EC 3.6.1.-). Catalysed by nucleoside triphosphate pyrophosphatase: syc1303_d.
  UMP <=> Uridine. UMP + H2O <=> Uridine + Orthophosphate (R00963, EC 3.1.3.5). Catalysed by 5'/3'-nucleotidase: surE.
  UMP <=> Uracil. UMP + Diphosphate <=> Uracil + 5-Phospho-alpha-D-ribose 1-diphosphate (R00966, EC 2.4.2.9). Catalysed by uracil phosphoribosyltransferase: upp (syc2376_d); pyrimidine operon attenuation protein / uracil phosphoribosyltransferase: syc0234_c.
  Thiamin diphosphate <=> Thiamin monophosphate. Thiamin diphosphate + H2O <=> Thiamin monophosphate + Orthophosphate (R00615, EC 3.6.1.-). Catalysed by ribosome biogenesis GTPase / thiamine phosphate phosphatase: syc2017_c.
  Thiamin diphosphate <=> Thiamin triphosphate. Thiamin diphosphate + ADP <=> Thiamin triphosphate + AMP (R11319, EC 2.7.4.3). Catalysed by adenylate kinase: adk.
  Inositol 1-phosphate <=> myo-Inositol. Inositol 1-phosphate + H2O <=> myo-Inositol + Orthophosphate (R01185, EC 3.1.3.25). Catalysed by myo-inositol-1(or 4)-monophosphatase: impA, syc2329_c.
  2-Polyprenyl-6-methoxyphenol <=> 2-Polyprenyl-6-methoxy-1,4-benzoquinone. 2-Polyprenyl-6-methoxyphenol + Oxygen <=> 2-Polyprenyl-6-methoxy-1,4-benzoquinone + H2O (R08773, EC 1.14.13.-). Catalysed by 2-octaprenyl-6-methoxyphenol hydroxylase: ubiH.
  Links Ubiquinol and Ubiquinone. 2 Ubiquinol + Oxygen + 4 H+ <=> 2 Ubiquinone + 2 H2O + 4 H+ (R11325, EC 7.1.1.7). Catalysed by cytochrome bd ubiquinol oxidase subunit I: cydA (syc2325_d); cytochrome bd ubiquinol oxidase subunit II: cydB (syc2326_d).
  L-Aspartate 4-semialdehyde <=> L-Homocysteine. Hydrogen sulfide + L-Aspartate 4-semialdehyde + 2 Reduced ferredoxin + 2 H+ <=> L-Homocysteine + H2O + 2 Oxidized ferredoxin (R12505, EC 2.8.1.16). Catalysed by L-aspartate semialdehyde sulfurtransferase: syc1103_c; L-aspartate semialdehyde sulfurtransferase ferredoxin: syc1963_c.
  meso-2,6-Diaminoheptanedioate <=> UDP-N-acetylmuramoyl-L-alanyl-gamma-D-glutamyl-meso-2,6-diaminopimelate. ATP + UDP-N-acetylmuramoyl-L-alanyl-D-glutamate + meso-2,6-Diaminoheptanedioate <=> ADP + Orthophosphate + UDP-N-acetylmuramoyl-L-alanyl-gamma-D-glutamyl-meso-2,6-diaminopimelate (R02788, EC 6.3.2.13). Catalysed by UDP-N-acetylmuramoyl-L-alanyl-D-glutamate--2,6-diaminopimelate ligase: murE (syc2470_c).
  UDP-N-acetylmuramoyl-L-alanyl-gamma-D-glutamyl-meso-2,6-diaminopimelate <=> UDP-N-acetylmuramoyl-L-alanyl-D-glutamyl-6-carboxy-L-lysyl-D-alanyl-D-alanine. ATP + UDP-N-acetylmuramoyl-L-alanyl-gamma-D-glutamyl-meso-2,6-diaminopimelate + D-Alanyl-D-alanine <=> ADP + Orthophosphate + UDP-N-acetylmuramoyl-L-alanyl-D-glutamyl-6-carboxy-L-lysyl-D-alanyl-D-alanine (R04617, EC 6.3.2.10). Catalysed by UDP-N-acetylmuramoyl-tripeptide--D-alanyl-D-alanine ligase: murF (syc2253_d).
  UDP-N-acetylmuramoyl-L-alanyl-D-glutamyl-6-carboxy-L-lysyl-D-alanyl-D-alanine <=> Undecaprenyl-diphospho-N-acetylmuramoyl-L-alanyl-D-glutamyl-meso-2,6-diaminopimeloyl-D-alanyl-D-alanine. UDP-N-acetylmuramoyl-L-alanyl-D-glutamyl-6-carboxy-L-lysyl-D-alanyl-D-alanine + di-trans,poly-cis-Undecaprenyl phosphate <=> UMP + Undecaprenyl-diphospho-N-acetylmuramoyl-L-alanyl-D-glutamyl-meso-2,6-diaminopimeloyl-D-alanyl-D-alanine (R05630, EC 2.7.8.13). Catalysed by phospho-N-acetylmuramoyl-pentapeptide-transferase: mraY (syc1353_d).
  Undecaprenyl-diphospho-N-acetylmuramoyl-L-alanyl-D-glutamyl-meso-2,6-diaminopimeloyl-D-alanyl-D-alanine <=> Undecaprenyl-diphospho-N-acetylmuramoyl-(N-acetylglucosamine)-L-alanyl-D-glutamyl-meso-2,6-diaminopimeloyl-D-alanyl-D-alanine. Undecaprenyl-diphospho-N-acetylmuramoyl-L-alanyl-D-glutamyl-meso-2,6-diaminopimeloyl-D-alanyl-D-alanine + UDP-N-acetyl-alpha-D-glucosamine <=> Undecaprenyl-diphospho-N-acetylmuramoyl-(N-acetylglucosamine)-L-alanyl-D-glutamyl-meso-2,6-diaminopimeloyl-D-alanyl-D-alanine + UDP (R05032, EC 2.4.1.227). Catalysed by UDP-N-acetylglucosamine--N-acetylmuramyl-(pentapeptide) pyrophosphoryl-undecaprenol N-acetylglucosamine transferase: murG (syc1790_c).
  Cellobiose <=> D-Glucose. Cellobiose + H2O <=> 2 D-Glucose (R00306, EC 3.2.1.21). Catalysed by beta-glucosidase: bgl.
  Cellodextrin <=> Cellobiose. Cellodextrin + (n-2) H2O <=> (n-2) D-Glucose + Cellobiose (R02887, EC 3.2.1.21). Catalysed by beta-glucosidase: bgl.
  beta-D-Glucoside <=> D-Glucose. beta-D-Glucoside + H2O <=> D-Glucose + ROH (R03527, EC 3.2.1.21). Catalysed by beta-glucosidase: bgl.
  D-Glucuronolactone <=> D-Glucarate. D-Glucuronolactone + NAD+ + 2 H2O <=> D-Glucarate + NADH + H+ (R02957, EC 1.2.1.3). Catalysed by aldehyde dehydrogenase (NAD+): syc1030_d.
  Indole-3-acetaldehyde <=> Indole-3-acetate. Indole-3-acetaldehyde + NAD+ + H2O <=> Indole-3-acetate + NADH + H+ (R02678, EC 1.2.1.3). Catalysed by aldehyde dehydrogenase (NAD+): syc1030_d.
  3-Indoleacetonitrile <=> Indole-3-acetate. 3-Indoleacetonitrile + 2 H2O <=> Indole-3-acetate + Ammonia (R03093, EC 3.5.5.1). Catalysed by nitrilase: merR.
  3-Hydroxyanthranilate <=> Cinnavalininate. 2 3-Hydroxyanthranilate + 4 Oxygen <=> Cinnavalininate + 2 Superoxide + 2 Hydrogen peroxide + 2 H+ (R02670, EC 1.11.1.21). Catalysed by catalase-peroxidase: katG.
  Nicotinate D-ribonucleotide <=> Nicotinate D-ribonucleoside. Nicotinate D-ribonucleotide + H2O <=> Nicotinate D-ribonucleoside + Orthophosphate (R03346, EC 3.1.3.5). Catalysed by 5'/3'-nucleotidase: surE.
  NAD+ <=> NADP+. ATP + NAD+ <=> ADP + NADP+ (R00104, EC 2.7.1.23). Catalysed by NAD+ kinase: syc1797_c, syc2229_c.
  NAD+ <=> NADP+. NADPH + NAD+ + H+ <=> NADP+ + NADH + H+ (R13176, EC 7.1.1.1). Catalysed by proton-translocating NAD(P)+ transhydrogenase subunit alpha: pntA (syc0068_c), pntA (syc0069_c); proton-translocating NAD(P)+ transhydrogenase subunit beta: pntB (syc0067_c).
  dGDP <=> dGTP. dGTP + Pyruvate <=> dGDP + Phosphoenolpyruvate (R01858, EC 2.7.1.40). Catalysed by pyruvate kinase: pyk.
  dGDP <=> dGMP. ATP + dGMP <=> ADP + dGDP (R02090, EC 2.7.4.8). Catalysed by guanylate kinase: syc0359_c.
  dCDP <=> dCMP. ATP + dCMP <=> ADP + dCDP (R01665, EC 2.7.4.25). Catalysed by pantoate ligase / CMP/dCMP kinase: panC.
  L-Alanine <=> Pyruvate. L-Alanine + NAD+ + H2O <=> Pyruvate + Ammonia + NADH + H+ (R00396, EC 1.4.1.1). Catalysed by alanine dehydrogenase: ald (syc2332_c).
  L-Alanine <=> D-Alanine (R00401, EC 5.1.1.1). Catalysed by alanine racemase: alr (syc1896_d).
  Formate <=> Oxalate. Oxalate <=> Formate + CO2 (R00522, EC 4.1.1.2). Catalysed by oxalate decarboxylase: syc1717_d.
  L-Arginine <=> 5-Guanidino-2-oxopentanoate. L-Arginine + H2O + Oxygen <=> 5-Guanidino-2-oxopentanoate + Ammonia + Hydrogen peroxide (R11604, EC 1.4.3.25). Catalysed by L-arginine oxidase: syc0596_c.
  Indole <=> L-Tryptophan. L-Serine + Indole <=> L-Tryptophan + H2O (R00674, EC 4.2.1.20). Catalysed by tryptophan synthase alpha chain: trpA; tryptophan synthase beta chain: trpB.
  Pyridoxal phosphate <=> Pyridoxamine phosphate. Pyridoxamine phosphate + H2O + Oxygen <=> Pyridoxal phosphate + Ammonia + Hydrogen peroxide (R00277, EC 1.4.3.5). Catalysed by pyridoxamine 5'-phosphate oxidase: syc1434_d.
  D-Glucono-1,5-lactone <=> beta-D-Glucose. beta-D-Glucose + NAD+ <=> D-Glucono-1,5-lactone + NADH + H+ (R01520, EC 1.1.1.47). Catalysed by glucose 1-dehydrogenase: syc0030_d.
  D-Glucono-1,5-lactone <=> beta-D-Glucose. beta-D-Glucose + NADP+ <=> D-Glucono-1,5-lactone + NADPH + H+ (R01521, EC 1.1.1.47). Catalysed by glucose 1-dehydrogenase: syc0030_d.
  O-Phospho-L-serine <=> L-Cysteine. O-Phospho-L-serine + Hydrogen sulfide <=> L-Cysteine + Orthophosphate (R07274, EC 2.5.1.47). Catalysed by cysteine synthase: cysM.
  Thiamine <=> 5-(2-Hydroxyethyl)-4-methylthiazole + 4-Amino-5-hydroxymethyl-2-methylpyrimidine. Thiamine + H2O <=> 4-Amino-5-hydroxymethyl-2-methylpyrimidine + 5-(2-Hydroxyethyl)-4-methylthiazole + H+ (R02133, EC 3.5.99.2). Catalysed by thiaminase (transcriptional activator TenA): tenA (syc0455_d).
  4-Amino-5-aminomethyl-2-methylpyrimidine <=> 4-Amino-5-hydroxymethyl-2-methylpyrimidine. 4-Amino-5-aminomethyl-2-methylpyrimidine + H2O <=> 4-Amino-5-hydroxymethyl-2-methylpyrimidine + Ammonia (R09993, EC 3.5.99.2). Catalysed by thiaminase (transcriptional activator TenA): tenA.
  Tryptamine <=> Indole-3-acetaldehyde. Tryptamine + H2O + Oxygen <=> Indole-3-acetaldehyde + Ammonia + Hydrogen peroxide (R02173, EC 1.4.3.4). Catalysed by monoamine oxidase: syc1144_c.
  dTTP <=> dTMP. dTTP + H2O <=> dTMP + Diphosphate (R11323, EC 3.6.1.-). Catalysed by nucleoside triphosphate pyrophosphatase: syc1303_d.
  Thymidine <=> dTMP. dTMP + H2O <=> Thymidine + Orthophosphate (R01569, EC 3.1.3.5). Catalysed by 5'/3'-nucleotidase: surE.
  7,8-Diaminononanoate <=> 8-Amino-7-(carboxyamino)nonanoate. 7,8-Diaminononanoate + CO2 <=> 8-Amino-7-(carboxyamino)nonanoate (R12933, EC 6.3.3.3). Catalysed by dethiobiotin synthetase: bioD.
  Biotin <=> Biotinyl-5'-AMP. ATP + Biotin <=> Diphosphate + Biotinyl-5'-AMP (R01074, EC 6.3.4.15). Catalysed by BirA family transcriptional regulator, biotin operon repressor / biotin---[acetyl-CoA-carboxylase] ligase: birA (syc1168_d).
  Biotinyl-5'-AMP <=> Holo-[carboxylase]. Biotinyl-5'-AMP + Apo-[carboxylase] <=> AMP + Holo-[carboxylase] (R05145, EC 6.3.4.15). Catalysed by BirA family transcriptional regulator, biotin operon repressor / biotin---[acetyl-CoA-carboxylase] ligase: birA.
  HCO3- <=> CO2. HCO3- + H+ <=> CO2 + H2O (R10092, EC 4.2.1.1). Catalysed by carbonic anhydrase: icfA (syc0110_c); carbonic anhydrase: syc0167_c.
  Maltose <=> D-Glucose. Amylose + n D-Glucose <=> n Maltose (R05196, EC 2.4.1.25). Catalysed by 4-alpha-glucanotransferase: syc0527_c.
  4a-Hydroxytetrahydrobiopterin <=> Dihydrobiopterin. 4a-Hydroxytetrahydrobiopterin <=> Dihydrobiopterin + H2O (R04734, EC 4.2.1.96). Catalysed by 4a-hydroxytetrahydrobiopterin dehydratase: dcoH (syc2449_d).
  Naringenin <=> Naringenin 7-O-beta-D-glucoside. Naringenin 7-O-beta-D-glucoside + H2O <=> Naringenin + beta-D-Glucose (R13081, EC 3.2.1.21). Catalysed by beta-glucosidase: bgl.
  Tyramine <=> 4-Hydroxyphenylacetaldehyde. Tyramine + H2O + Oxygen <=> 4-Hydroxyphenylacetaldehyde + Ammonia + Hydrogen peroxide (R02382, EC 1.4.3.4). Catalysed by monoamine oxidase: syc1144_c.
  (S)-4-Hydroxymandelonitrile <=> Dhurrin. Dhurrin + H2O <=> (S)-4-Hydroxymandelonitrile + beta-D-Glucose (R10035, EC 3.2.1.21). Catalysed by beta-glucosidase: bgl.
  N-Acylsphingosine <=> Glucosylceramide. Glucosylceramide + H2O <=> D-Glucose + N-Acylsphingosine (R01498, EC 3.2.1.45). Catalysed by non-lysosomal glucosylceramidase: syc0686_c.
  Reduced FMN <=> Prenylated FMNH2. Dimethylallyl phosphate + Reduced FMN <=> Prenylated FMNH2 + Orthophosphate (R11225, EC 2.5.1.129). Catalysed by flavin prenyltransferase: ubiX.
  S-(Hydroxymethyl)glutathione <=> S-Formylglutathione. S-(Hydroxymethyl)glutathione + NAD+ <=> S-Formylglutathione + NADH + H+ (R06983, EC 1.1.1.284). Catalysed by S-(hydroxymethyl)glutathione dehydrogenase / alcohol dehydrogenase: syc1059_d.
  S-Formylglutathione <=> Formate. S-Formylglutathione + H2O <=> Formate + Glutathione (R00527, EC 3.1.2.12). Catalysed by S-formylglutathione hydrolase: syc1060_d.
  Molybdoenzyme molybdenum cofactor <=> Guanylyl molybdenum cofactor. Molybdoenzyme molybdenum cofactor + GTP <=> Guanylyl molybdenum cofactor + Diphosphate (R11581, EC 2.7.7.77). Catalysed by molybdenum cofactor guanylyltransferase: syc0361_d.
  Dopamine <=> 3,4-Dihydroxyphenylacetaldehyde. Dopamine + H2O + Oxygen <=> 3,4-Dihydroxyphenylacetaldehyde + Ammonia + Hydrogen peroxide (R04300, EC 1.4.3.4). Catalysed by monoamine oxidase: syc1144_c.
  3-Methoxytyramine <=> 3-Methoxy-4-hydroxyphenylacetaldehyde. 3-Methoxytyramine + H2O + Oxygen <=> 3-Methoxy-4-hydroxyphenylacetaldehyde + Hydrogen peroxide + Ammonia (R04890, EC 1.4.3.4). Catalysed by monoamine oxidase: syc1144_c.
  5-Oxoproline <=> L-Glutamate. ATP + 5-Oxoproline + 2 H2O <=> ADP + Orthophosphate + L-Glutamate (R00251, EC 3.5.2.9). Catalysed by 5-oxoprolinase (ATP-hydrolysing): syc1715_c.

This pathway is Metabolic pathways - Synechococcus elongatus PCC6301.
KEGG pathway syc01100
